Pyrimidine metabolism - Marinomonas sp. THO17
KEGG pathway math00240
Organism: Marinomonas sp. THO17 (Prokaryotes > Bacteria > other Gammaproteobacteria > Marinomonas)
Genes are placed on KEGG's reference pathway by orthology. The organism may not use every step.
Only part of this genome's gene assignments is listed here.
Class: Metabolism > Nucleotide metabolism

## Pyrimidine deoxyribonucleotide biosynthesis, UDP => dTTP (module M00938, complete in this genome)
1. UDP => dUDP. dUDP + Thioredoxin disulfide + H2O <=> Thioredoxin + UDP (R02018, EC 1.17.4.1). Catalysed by ribonucleoside-diphosphate reductase alpha chain: nrdA (THO17_12040); ribonucleoside-diphosphate reductase beta chain: nrdB (THO17_12050).
2. dUDP <=> dUTP. ATP + dUDP <=> ADP + dUTP (R02331, EC 2.7.4.6). Catalysed by nucleoside-diphosphate kinase: ndk (THO17_33550).
3. dUTP => dUMP. dUTP + H2O <=> dUMP + Diphosphate (R02100, EC 3.6.1.23). Catalysed by dUTP diphosphatase: dut (THO17_27600).
4. dUMP => dTMP. Reaction R02101 or R06613.
5. dTMP => dTDP. ATP + dTMP <=> ADP + dTDP (R02094, EC 2.7.4.9). Catalysed by dTMP kinase: tmk (THO17_04890).
6. dTDP <=> dTTP. ATP + dTDP <=> ADP + dTTP (R02093, EC 2.7.4.6). Catalysed by nucleoside-diphosphate kinase: ndk.

## Deoxyribonucleotide biosynthesis, ADP/GDP/CDP/UDP => dATP/dGTP/dCTP/dUTP (module M00053, complete in this genome)
1. ADP => dADP. dADP + Thioredoxin disulfide + H2O <=> Thioredoxin + ADP (R02017, EC 1.17.4.1). Catalysed by ribonucleoside-diphosphate reductase alpha chain: nrdA; ribonucleoside-diphosphate reductase beta chain: nrdB.
2. dADP => dATP. ATP + dADP <=> ADP + dATP (R01137, EC 2.7.4.6). Catalysed by nucleoside-diphosphate kinase: ndk.
3. New starting compound: GDP => dGDP. dGDP + Thioredoxin disulfide + H2O <=> GDP + Thioredoxin (R02019, EC 1.17.4.1). Catalysed by ribonucleoside-diphosphate reductase alpha chain: nrdA; ribonucleoside-diphosphate reductase beta chain: nrdB.
4. dGDP => dGTP. ATP + dGDP <=> ADP + dGTP (R01857, EC 2.7.4.6). Catalysed by nucleoside-diphosphate kinase: ndk.
5. New starting compound: CDP => dCDP. dCDP + Thioredoxin disulfide + H2O <=> Thioredoxin + CDP (R02024, EC 1.17.4.1). Catalysed by ribonucleoside-diphosphate reductase alpha chain: nrdA; ribonucleoside-diphosphate reductase beta chain: nrdB.
6. dCDP <=> dCTP. ATP + dCDP <=> ADP + dCTP (R02326, EC 2.7.4.6). Catalysed by nucleoside-diphosphate kinase: ndk.
7. New starting compound: UDP => dUDP. Reaction R02018 (nrdA, nrdB), as in step 1 of module M00938.
8. dUDP <=> dUTP. Reaction R02331 (ndk), as in step 2 of module M00938.

## Pyrimidine degradation, uracil => 3-hydroxypropanoate (module M00939, partly present)
1. Uracil => (Z)-3-Ureidoacrylate peracid. Uracil + Reduced FMN + Oxygen <=> (Z)-3-Ureidoacrylate peracid + FMN (R09936, EC 1.14.99.46). Catalysed by pyrimidine oxygenase: rutA (THO17_13680).
2. (Z)-3-Ureidoacrylate peracid => (Z)-3-Peroxyaminoacrylate. (Z)-3-Ureidoacrylate peracid + H2O <=> (Z)-3-Peroxyaminoacrylate + Carbamate (R09947, EC 3.5.1.110). Catalysed by ureidoacrylate peracid hydrolase: rutB (THO17_13690).
3. (Z)-3-Peroxyaminoacrylate <=> Aminoacrylate (R09982). Catalysed by aminoacrylate peracid reductase: rutC (THO17_13700).
4. Aminoacrylate => 3-Oxopropanoate. Aminoacrylate + H2O <=> 3-Oxopropanoate + Ammonia (R09983, EC 3.5.1.-). Catalysed by aminoacrylate hydrolase: rutD (THO17_13710).
5. 3-Oxopropanoate => 3-Hydroxypropanoate. 3-Hydroxypropanoate + NADP+ <=> 3-Oxopropanoate + NADPH + H+ (R09289, EC 1.1.1.-). Catalysed by 3-hydroxypropanoate dehydrogenase: THO17_13720.

## Pyrimidine ribonucleotide biosynthesis, UMP => UDP/UTP,CDP/CTP (module M00052, partly present)
1. UMP <=> UDP. ATP + UMP <=> ADP + UDP (R00158, EC 2.7.4.22). Catalysed by uridylate kinase: pyrH (THO17_31960).
2. UDP <=> UTP. ATP + UDP <=> ADP + UTP (R00156, EC 2.7.4.6). Catalysed by nucleoside-diphosphate kinase: ndk.
3. UTP => CTP. Reaction R00571 or R00573.
4. CTP <=> CDP. ATP + CDP <=> ADP + CTP (R00570, EC 2.7.4.6). Catalysed by nucleoside-diphosphate kinase: ndk.

## Further reactions
L-Glutamine => Carbamoyl phosphate. 2 ATP + L-Glutamine + HCO3- + H2O <=> 2 ADP + Orthophosphate + L-Glutamate + Carbamoyl phosphate (R00575, EC 6.3.5.5). Catalysed by carbamoyl-phosphate synthase large subunit: carB (THO17_20290); carbamoyl-phosphate synthase small subunit: carA (THO17_20300).
N-Carbamoyl-L-aspartate <=> (S)-Dihydroorotate. (S)-Dihydroorotate + H2O <=> N-Carbamoyl-L-aspartate (R01993, EC 3.5.2.3). Catalysed by dihydroorotase: THO17_26970.
Orotate + 5-Phospho-alpha-D-ribose 1-diphosphate <=> Orotidine 5'-phosphate. Orotidine 5'-phosphate + Diphosphate <=> Orotate + 5-Phospho-alpha-D-ribose 1-diphosphate (R01870, EC 2.4.2.10). Catalysed by orotate phosphoribosyltransferase: pyrE (THO17_27570).
Orotidine 5'-phosphate => UMP. Orotidine 5'-phosphate <=> UMP + CO2 (R00965, EC 4.1.1.23). Catalysed by orotidine-5'-phosphate decarboxylase: pyrF (THO17_32880).
Uracil => UMP. UMP + Diphosphate <=> Uracil + 5-Phospho-alpha-D-ribose 1-diphosphate (R00966, EC 2.4.2.9). Catalysed by uracil phosphoribosyltransferase: upp (THO17_15250); pyrimidine operon attenuation protein / uracil phosphoribosyltransferase: pyrR (THO17_26950).
UMP => Uridine. UMP + H2O <=> Uridine + Orthophosphate (R00963, EC 3.1.3.5, 3.1.3.-). Catalysed by 5'/3'-nucleotidase: surE (THO17_32230); pyrimidine 5'-nucleotidase: yjjG (THO17_04700); 5'-nucleotidase / UDP-sugar diphosphatase: ushA (THO17_23800), nadN (THO17_35370).
Uridine => UMP. ATP + Uridine <=> ADP + UMP (R00964, EC 2.7.1.48). Catalysed by uridine kinase: udk (THO17_19290).
UMP => Uracil. UMP + H2O <=> Uracil + D-Ribose 5-phosphate (R12955, EC 3.2.2.10). Catalysed by pyrimidine/purine-5'-nucleotide nucleosidase: ppnN (THO17_17300).
Uridine => UMP. UTP + Uridine <=> UDP + UMP (R00967). Catalysed by uridine kinase: udk.
Uridine => UMP. GTP + Uridine <=> GDP + UMP (R00968, EC 2.7.1.48). Catalysed by uridine kinase: udk.
Uridine => UMP. ITP + Uridine <=> IDP + UMP (R00970). Catalysed by uridine kinase: udk.
Uridine => UMP. dGTP + Uridine <=> dGDP + UMP (R01880). Catalysed by uridine kinase: udk.
Uridine => UMP. dTTP + Uridine <=> dTDP + UMP (R02097). Catalysed by uridine kinase: udk.
Uridine => UMP. dCTP + Uridine <=> dCDP + UMP (R02327). Catalysed by uridine kinase: udk.
Uridine => UMP. dUTP + Uridine <=> dUDP + UMP (R02332). Catalysed by uridine kinase: udk.
dUMP => dUDP. ATP + dUMP <=> ADP + dUDP (R02098, EC 2.7.4.9). Catalysed by dTMP kinase: tmk.
dUMP => Deoxyuridine. dUMP + H2O <=> Deoxyuridine + Orthophosphate (R02102, EC 3.1.3.5, 3.1.3.-). Catalysed by 5'/3'-nucleotidase: surE; pyrimidine 5'-nucleotidase: yjjG; 5'-nucleotidase / UDP-sugar diphosphatase: ushA, nadN.
Deoxyuridine => dUMP. ATP + Deoxyuridine <=> ADP + dUMP (R02099, EC 2.7.1.21). Catalysed by thymidine kinase: tdk (THO17_10530).
dTMP => Thymidine. dTMP + H2O <=> Thymidine + Orthophosphate (R01569, EC 3.1.3.5, 3.1.3.-). Catalysed by 5'/3'-nucleotidase: surE; pyrimidine 5'-nucleotidase: yjjG; 5'-nucleotidase / UDP-sugar diphosphatase: ushA, nadN.
Thymidine => dTMP. ATP + Thymidine <=> ADP + dTMP (R01567, EC 2.7.1.21). Catalysed by thymidine kinase: tdk.
dTMP => Thymine. dTMP + H2O <=> Thymine + 2-Deoxy-D-ribose 1-phosphate (R12956, EC 3.2.2.10). Catalysed by pyrimidine/purine-5'-nucleotide nucleosidase: ppnN.
dTTP => dTMP. dTTP + H2O <=> dTMP + Diphosphate (R11323, EC 3.6.1.9). Catalysed by nucleoside triphosphate diphosphatase: mazG (THO17_31750).
Ureidoacrylate => Aminoacrylate + Carbamate. Ureidoacrylate + H2O <=> Aminoacrylate + Carbamate (R09980, EC 3.5.1.110). Catalysed by ureidoacrylate peracid hydrolase: rutB.
UTP => UMP. UTP + H2O <=> UMP + Diphosphate (R00662, EC 3.6.1.9). Catalysed by nucleoside triphosphate diphosphatase: mazG.
CTP => CMP. CTP + H2O <=> CMP + Diphosphate (R00515, EC 3.6.1.9). Catalysed by nucleoside triphosphate diphosphatase: mazG.
CMP => Cytosine. CMP + H2O <=> Cytosine + D-Ribose 5-phosphate (R00510, EC 3.2.2.10). Catalysed by pyrimidine/purine-5'-nucleotide nucleosidase: ppnN.
Cytosine => Uracil. Cytosine + H2O <=> Uracil + Ammonia (R00974, EC 3.5.4.1). Catalysed by cytosine/creatinine deaminase: codA (THO17_35680).
Cytidine => CMP. ATP + Cytidine <=> ADP + CMP (R00513, EC 2.7.1.48). Catalysed by uridine kinase: udk.
CMP => Cytidine. CMP + H2O <=> Cytidine + Orthophosphate (R00511, EC 3.1.3.5, 3.1.3.-). Catalysed by 5'/3'-nucleotidase: surE; pyrimidine 5'-nucleotidase: yjjG; 5'-nucleotidase / UDP-sugar diphosphatase: ushA, nadN.
Cytidine => CMP. UTP + Cytidine <=> UDP + CMP (R00516). Catalysed by uridine kinase: udk.
CMP <=> CDP. ATP + CMP <=> ADP + CDP (R00512, EC 2.7.4.25). Catalysed by CMP/dCMP kinase: cmk (THO17_10210).
dCMP => Deoxycytidine. dCMP + H2O <=> Deoxycytidine + Orthophosphate (R01664, EC 3.1.3.5, 3.1.3.-). Catalysed by 5'/3'-nucleotidase: surE; pyrimidine 5'-nucleotidase: yjjG; 5'-nucleotidase / UDP-sugar diphosphatase: ushA, nadN.
dCMP <=> dCDP. ATP + dCMP <=> ADP + dCDP (R01665, EC 2.7.4.25). Catalysed by CMP/dCMP kinase: cmk.
2'-Deoxy-5-hydroxymethylcytidine-5'-diphosphate => 2'-Deoxy-5-hydroxymethylcytidine-5'-triphosphate. 2'-Deoxy-5-hydroxymethylcytidine-5'-diphosphate + ATP <=> 2'-Deoxy-5-hydroxymethylcytidine-5'-triphosphate + ADP (R00139, EC 2.7.4.6). Catalysed by nucleoside-diphosphate kinase: ndk.
Deoxycytidine => Deoxyuridine. Deoxycytidine + H2O <=> Deoxyuridine + Ammonia (R02485, EC 3.5.4.5). Catalysed by cytidine deaminase: THO17_27710.
dCTP => dUTP. dCTP + H2O <=> dUTP + Ammonia (R02325, EC 3.5.4.13). Catalysed by dCTP deaminase: dcd (THO17_35320).
Cytidine => CMP. GTP + Cytidine <=> GDP + CMP (R00517, EC 2.7.1.48). Catalysed by uridine kinase: udk.
Cytidine => CMP. dATP + Cytidine <=> dADP + CMP (R01548). Catalysed by uridine kinase: udk.
Cytidine => Uridine. Cytidine + H2O <=> Uridine + Ammonia (R01878, EC 3.5.4.5). Catalysed by cytidine deaminase: THO17_27710.
Cytidine => CMP. dGTP + Cytidine <=> dGDP + CMP (R02091). Catalysed by uridine kinase: udk.
Cytidine => CMP. dCTP + Cytidine <=> dCDP + CMP (R02371). Catalysed by uridine kinase: udk.
Cytidine => CMP. dUTP + Cytidine <=> dUDP + CMP (R02372). Catalysed by uridine kinase: udk.
5-Methylcytosine => Thymine. 5-Methylcytosine + H2O <=> Thymine + Ammonia (R01411, EC 3.5.4.1). Catalysed by cytosine/creatinine deaminase: codA.
2',3'-Cyclic UMP => 3'-UMP. 2',3'-Cyclic UMP + H2O <=> 3'-UMP (R03538, EC 3.1.4.16). Catalysed by 2',3'-cyclic-nucleotide 2'-phosphodiesterase / 3'-nucleotidase: THO17_25910.
3'-UMP => Uridine. 3'-UMP + H2O <=> Uridine + Orthophosphate (R01877, EC 3.1.3.6). Catalysed by 2',3'-cyclic-nucleotide 2'-phosphodiesterase / 3'-nucleotidase: THO17_25910; 5'/3'-nucleotidase: surE.
2',3'-Cyclic CMP => 3'-CMP. 2',3'-Cyclic CMP + H2O <=> 3'-CMP (R03929, EC 3.1.4.16). Catalysed by 2',3'-cyclic-nucleotide 2'-phosphodiesterase / 3'-nucleotidase: THO17_25910.
3'-CMP => Cytidine. 3'-CMP + H2O <=> Cytidine + Orthophosphate (R02370, EC 3.1.3.6). Catalysed by 2',3'-cyclic-nucleotide 2'-phosphodiesterase / 3'-nucleotidase: THO17_25910; 5'/3'-nucleotidase: surE.

## Modules complete in this genome
Deoxyribonucleotide biosynthesis, ADP/GDP/CDP/UDP => dATP/dGTP/dCTP/dUTP (M00053)
Pyrimidine deoxyribonucleotide biosynthesis, UDP => dTTP (M00938)
